Pathway: Vitamin B6 metabolism - Dokdonia sp. Dokd-P16
KEGG pathway dod00750
Organism: Dokdonia sp. Dokd-P16 (Prokaryotes > Bacteria > Bacteroidota > Dokdonia)
The steps and any description are KEGG's general ones. This genome's genes are matched to them by orthology.
Class: Metabolism > Metabolism of cofactors and vitamins

Reactions
* 2-Oxo-3-hydroxy-4-phosphobutanoate <=> O-Phospho-4-hydroxy-L-threonine. O-Phospho-4-hydroxy-L-threonine + 2-Oxoglutarate <=> 2-Oxo-3-hydroxy-4-phosphobutanoate + L-Glutamate (R05085, EC 2.6.1.52). Catalysed by phosphoserine aminotransferase: DCS32_15055.
* 3-Amino-2-oxopropyl phosphate => Pyridoxine phosphate. 3-Amino-2-oxopropyl phosphate + 1-Deoxy-D-xylulose 5-phosphate <=> Pyridoxine phosphate + Orthophosphate + 2 H2O (R05838, EC 2.6.99.2). Catalysed by pyridoxine 5-phosphate synthase: DCS32_07855.
* Pyridoxine phosphate => Pyridoxal phosphate. Pyridoxine phosphate + Oxygen <=> Hydrogen peroxide + Pyridoxal phosphate (R00278, EC 1.4.3.5). Catalysed by pyridoxamine 5'-phosphate oxidase: DCS32_08560, pdxH (DCS32_13065).
* O-Phospho-4-hydroxy-L-threonine => 4-Hydroxy-L-threonine. O-Phospho-4-hydroxy-L-threonine + H2O <=> 4-Hydroxy-L-threonine + Orthophosphate (R05086, EC 4.2.3.1). Catalysed by threonine synthase: DCS32_00280, DCS32_10880.
* Pyridoxine <=> Pyridoxal. Pyridoxine + Oxygen <=> Pyridoxal + Hydrogen peroxide (R01711, EC 1.4.3.5). Catalysed by pyridoxamine 5'-phosphate oxidase: DCS32_08560, pdxH.
* Pyridoxamine phosphate => Pyridoxal phosphate. Pyridoxamine phosphate + H2O + Oxygen <=> Pyridoxal phosphate + Ammonia + Hydrogen peroxide (R00277, EC 1.4.3.5). Catalysed by pyridoxamine 5'-phosphate oxidase: DCS32_08560, pdxH.
* Pyridoxamine <=> Pyridoxal. Pyridoxamine + H2O + Oxygen <=> Pyridoxal + Ammonia + Hydrogen peroxide (R01710, EC 1.4.3.5). Catalysed by pyridoxamine 5'-phosphate oxidase: DCS32_08560, pdxH.
